Pathway: Carbapenem biosynthesis - Pseudomonas aeruginosa B18
KEGG pathway sech00332
Organism: Pseudomonas aeruginosa B18 (Prokaryotes > Bacteria > other Gammaproteobacteria > Pseudomonas)
Projected from a reference pathway through KEGG orthologs, so not all of it need apply to this organism.
Class: Metabolism > Biosynthesis of other secondary metabolites

Reactions:
  L-Glutamate => L-Glutamyl 5-phosphate. ATP + L-Glutamate <=> ADP + L-Glutamyl 5-phosphate (R00239, EC 2.7.2.11). Catalysed by glutamate 5-kinase: B18_13200.
  L-Glutamyl 5-phosphate => L-Glutamate 5-semialdehyde. L-Glutamate 5-semialdehyde + Orthophosphate + NADP+ <=> L-Glutamyl 5-phosphate + NADPH + H+ (R03313, EC 1.2.1.41). Catalysed by glutamate-5-semialdehyde dehydrogenase: B18_03070.
